# Cardiolipin Biosynthesis CL(i-14:0/18:2(9Z,11Z)/21:0/i-21:0) (SMP0324171)

Organism: Mus musculus
Category: Metabolite Pathway / Metabolic

## Description
Cardiolipin (CL) is an important component of the inner mitochondrial membrane where it constitutes about 20% of the total lipid composition. It is essential for the optimal function of numerous enzymes that are involved in mitochondrial energy metabolism (Wikipedia). Cardiolipin biosynthesis occurs mainly in the mitochondria, but there also exists an alternative synthesis route for CDP-diacylglycerol that takes place in the endoplasmic reticulum. This second route may supplement this pathway. All membrane-localized enzymes are coloured dark green in the image. First, dihydroxyacetone phosphate (or glycerone phosphate) from glycolysis is used by the cytosolic enzyme glycerol-3-phosphate dehydrogenase [NAD(+)] to synthesize sn-glycerol 3-phosphate. Second, the mitochondrial outer membrane enzyme glycerol-3-phosphate acyltransferase esterifies an acyl-group to the sn-1 position of sn-glycerol 3-phosphate to form 1-acyl-sn-glycerol 3-phosphate (lysophosphatidic acid or LPA). Third, the enzyme 1-acyl-sn-glycerol-3-phosphate acyltransferase converts LPA into phosphatidic acid (PA or 1,2-diacyl-sn-glycerol 3-phosphate) by esterifying an acyl-group to the sn-2 position of the glycerol backbone. PA is then transferred to the inner mitochondrial membrane to continue cardiolipin synthesis. Fourth, magnesium-dependent phosphatidate cytidylyltransferase catalyzes the conversion of PA into CDP-diacylglycerol. Fifth, CDP-diacylglycerol--glycerol-3-phosphate 3-phosphatidyltransferase synthesizes phosphatidylglycerophosphate (PGP). Sixth, phosphatidylglycerophosphatase and protein-tyrosine phosphatase dephosphorylates PGP to form phosphatidylglycerol (PG). Last, cardiolipin synthase catalyzes the synthesis of cardiolipin by transferring a phosphatidyl group from a second CDP-diacylglycerol to PG. It requires a divalent metal cation cofactor.

## References
PMID 3027100, PMID 3755721, PMID 3015943, PMID 1721057, PMID 16682971, PMID 16141072